One subsystem of bin_155 (David-Lee86/min-com-choc), a genome-scale metabolic model of an organism or community that the file does not name: 4 reactions and 17 genes.

reaction | equation | compartment | EC | gene rule | PMID
glycerophosphorylethanolamine phosphodiesterase | sn-glycero-3-phosphoethanolamine + H2O => sn-glycerol 3-phosphate + ethanolamine + H+ | cytosol | - | (bin_155_contig496_2456_2791_+) or (bin_155_contig267_1_717_-) or (bin_155_contig267_1099_1638_-) or (bin_155_contig267_1784_2026_-) or (bin_155_contig496_2959_3363_+) | -
phospholipase A2 | 1-18:1-2-18:1-phosphatidylethanolamine + H2O => 1-(oleoyl)-sn-glycero-3-phosphoethanolamine + oleate + H+ | cytosol | - | bin_155_contig943_3441_3734_+ | -
RXN-15036 | oleoyl-CoA + 1-(oleoyl)-sn-glycero-3-phosphoethanolamine <=> 1-18:1-2-18:1-phosphatidylethanolamine + CoA | cytosol | - | - | -
RXN-15035 | 1-(oleoyl)-sn-glycero-3-phosphoethanolamine + H2O => sn-glycero-3-phosphoethanolamine + oleate + H+ | cytosol | - | (bin_155_contig138_5082_5630_-) or (bin_155_contig1060_8462_8761_+) or (bin_155_contig1060_7939_8205_+) or (bin_155_contig1060_9350_9610_+) or (bin_155_contig1060_7689_7955_+) or (bin_155_contig138_4513_4959_-) or (bin_155_contig1060_6521_6994_+) or (bin_155_contig1060_6190_6384_+) or (bin_155_contig138_5665_6249_-) or (bin_155_contig1060_8879_9166_+) or (bin_155_contig138_6293_6547_-) | -

Subsystem: phospholipid remodeling (phosphatidylethanolamine, yeast)